Glycolysis / Gluconeogenesis in Firmicutes bacterium CAG:582
Subsystem of 1262997.0 (lanl/friendlyNets), a genome-scale metabolic model of Firmicutes bacterium CAG:582. It holds 7 reactions and 4 genes.
The model file names no subsystems; reactions are grouped by the subsystem or pathway that their identifiers have in BiGG, VMH, KEGG or MetaCyc, so a group may be only a fragment of its pathway.

1. ATP:pyruvate 2-O-phosphotransferase, EC 2.7.1.40
   Pyruvate + ATP → Phosphoenolpyruvate + ADP + H+  (cytosol)
   Genes: CDB27840.1

2. D-Glyceraldehyde-3-phosphate:NAD+ oxidoreductase(phosphorylating), EC 1.2.1.12, 1.2.1.59
   Glyceraldehyde3-phosphate + NAD + Phosphate ⇌ 1,3-Bisphospho-D-glycerate + NADH + H+  (cytosol)
   Genes: CDB28573.1

3. ATP:3-phospho-D-glycerate 1-phosphotransferase, EC 2.7.2.3
   3-Phosphoglycerate + ATP ⇌ ADP + 1,3-Bisphospho-D-glycerate  (cytosol)
   Genes: CDB29059.1

4. 2-Phospho-D-glycerate 2,3-phosphomutase, EC 5.4.2.1, 5.4.2.11, 5.4.2.12
   2-Phospho-D-glycerate ⇌ 3-Phosphoglycerate  (cytosol)
   Genes: CDB27796.1

5. D-glyceraldehyde-3-phosphate aldose-ketose-isomerase, EC 5.3.1.1
   Glyceraldehyde3-phosphate → Glycerone-phosphate  (cytosol)

6. alpha-D-Glucose 1-phosphate 1,6-phosphomutase, EC 5.4.2.2, 5.4.2.5
   Glucose-1-phosphate → D-glucose-6-phosphate  (cytosol)

7. Acetaldehyde:NADP+ oxidoreductase, EC 1.2.1.3, 1.2.1.4, 1.2.1.5
   NADPH + Acetate + 2 H+ → H2O + NADP + Acetaldehyde  (cytosol)

Genes: CDB27840.1, CDB28573.1, CDB29059.1, CDB27796.1